Published model iYL1228: Carbohydrates and related molecules
Organism: Klebsiella pneumoniae subsp. pneumoniae MGH 78578
1 reaction and 1 gene.
The model file names no subsystems; reactions are grouped by the subsystem or pathway that their identifiers have in BiGG, VMH, KEGG or MetaCyc, so a group may be only a fragment of its pathway.

- Formamide + H2O -> Formate + Ammonium in the cytoplasm. formamidase (EC 3.5.1.49), encoded by KPN_01770.